AGORA2 Escherichia coli O157 H7 str H093800014: Lipopolysaccharide biosynthesis
Organism: Escherichia coli O157 H7 str H093800014
30 reactions and 22 genes.

- D-Arabinose 5-phosphate + H2O + Phosphoenolpyruvate <=> 3-Deoxy-D-manno-octulosonate 8-phosphate + phosphate in the cytosol. 3-deoxy-D-manno-octulosonic-acid 8-phosphate synthease, reversible (EC 2.5.1.55), encoded by QZ19_RS19745. MetaNetX MNXR3176.
- H2O + 3-Deoxy-D-manno-octulosonate 8-phosphate => 3-Deoxy-D-manno-2-octulosonate + phosphate in the cytosol. 3-deoxy-manno-octulosonate-8-phosphatase (EC 3.1.3.45), encoded by QZ19_RS15165. MetaNetX MNXR3175.
- CTP + 3-Deoxy-D-manno-2-octulosonate => CMP-3-deoxy-D-manno-octulosonate + Diphosphate in the cytosol. 3-deoxy-manno-octulosonate cytidylyltransferase (EC 2.7.7.38), encoded by QZ19_RS08965. MetaNetX MNXR69298.
- CMP-3-deoxy-D-manno-octulosonate + KDO-lipid IV(A) <=> CMP + H+ + KDO(2)-lipid IV(A) in the cytosol. 3-deoxy-D-manno-octulosonic acid transferase (EC 2.4.99.13), no gene assigned. MetaNetX MNXR3620.
- Dodecanoyl-ACP (n-C12:0ACP) + KDO(2)-lipid IV(A) => acyl carrier protein + KDO(2)-lipid IV(A) with laurate in the cytosol. Endotoxin Synthesis (lauroyl transferase) (EC 2.3.1.-), encoded by QZ19_RS28855 or QZ19_RS21360 or QZ19_RS17865 or QZ19_RS12325. MetaNetX MNXR37169.
- KDO(2)-lipid IV(A) with laurate + Myristoyl-ACP (n-C14:0ACP) => acyl carrier protein + KDO(2)-lipid (A) in the cytosol. Endotoxin Synthesis (myristoyl transferase) (EC 2.3.1.-), no gene assigned. MetaNetX MNXR26675.
- ADP-L-glycero-D-manno-heptose + KDO(2)-lipid (A) => ADP + H+ + heptosyl-kdo2-lipidA in the cytosol. heptosyltransferase I (LPS core synthesis) (EC 2.4.1.-), encoded by QZ19_RS19445. MetaNetX MNXR2941.
- ADP-L-glycero-D-manno-heptose + heptosyl-kdo2-lipidA => ADP + H+ + heptosyl-heptosyl-kdo2-lipidA in the cytosol. heptosyltransferase II (LPS core synthesis) (EC 2.4.1.-), encoded by QZ19_RS19450. MetaNetX MNXR2942.
- ATP + heptosyl-heptosyl-kdo2-lipidA => ADP + H+ + phospho-heptosyl-heptosyl-kdo2-lipidA in the cytosol. LPS heptose kinase I (LPS core synthesis) (EC 2.7.1.166), encoded by QZ19_RS19415. MetaNetX MNXR69227.
- ADP-L-glycero-D-manno-heptose + phospho-heptosyl-heptosyl-kdo2-lipidA => ADP + H+ + heptosyl-phospho-heptosyl-heptosyl-kdo2-lipidA in the cytosol. heptosyltransferase III (LPS core synthesis) (EC 2.4.1.-), encoded by QZ19_RS19405. MetaNetX MNXR83108.
- ATP + heptosyl-phospho-heptosyl-heptosyl-kdo2-lipidA => ADP + H+ + phospho-heptosyl-phospho-heptosyl-heptosyl-kdo2-lipidA in the cytosol. LPS heptose kinase II (LPS core synthesis) (EC 2.7.1.167), encoded by QZ19_RS19425. MetaNetX MNXR69228.
- CMP-3-deoxy-D-manno-octulosonate + phospho-heptosyl-phospho-heptosyl-heptosyl-kdo2-lipidA => CMP + H+ + kdo-phospho-heptosyl-phospho-heptosyl-heptosyl-kdo2-lipidA in the cytosol. 3-deoxy-D-manno-octulosonic acid transferase III (LPS core biosynthesis) (EC 2.4.99.12), no gene assigned. MetaNetX MNXR69478.
- dTDP-L-rhamnose + kdo-phospho-heptosyl-phospho-heptosyl-heptosyl-kdo2-lipidA => dTDP + H+ + inner core oligosaccharide lipid A (E coli) in the cytosol. rhamnosyltransferase I (LPS core biosynthesis) (EC 2.4.1.-), no gene assigned. MetaNetX MNXR94267.
- inner core oligosaccharide lipid A (E coli) + UDPglucose => glucosyl-inner core oligosaccharide lipid A + H+ + UDP in the cytosol. glucosyltransferase I (LPS core synthesis) (EC 2.4.1.-), encoded by QZ19_RS19410. MetaNetX MNXR94192.
- glucosyl-inner core oligosaccharide lipid A + UDPglucose => galactosyl-glucosyl-inner core oligosaccharide lipid A + H+ + UDP in the cytosol. galactosyltransferase I (LPS core synthesis) (EC 2.4.1.-), no gene assigned. MetaNetX MNXR69104.
- galactosyl-glucosyl-inner core oligosaccharide lipid A + UDPglucose => glucosyl-galactosyl-glucosyl-inner core oligosaccharide lipid A + H+ + UDP in the cytosol. glucosyltransferase II (LPS core synthesis) (EC 2.4.1.-), encoded by QZ19_RS19420. MetaNetX MNXR69158.
- glucosyl-galactosyl-glucosyl-inner core oligosaccharide lipid A + UDPglucose => glucosyl-glucosyl-galactosyl-glucosyl-inner core oligosaccharide lipid A + H+ + UDP in the cytosol. glucosyltransferase III (LPS core synthesis) (EC 2.4.1.-), no gene assigned. MetaNetX MNXR69159.
- ADP-L-glycero-D-manno-heptose + glucosyl-glucosyl-galactosyl-glucosyl-inner core oligosaccharide lipid A => ADP + core oligosaccharide lipid A + H+ in the cytosol. heptosyltransferase IV (LPS core synthesis) (EC 2.4.1.56), encoded by QZ19_RS19435. MetaNetX MNXR83109.
- CMP-3-deoxy-D-manno-octulosonate + 2,3,23-Tetrakis(beta-hydroxymyristoyl)-D-glucosaminyl-1,6-beta-D-glucosamine 1,4-bisphosphate => CMP + H+ + KDO-lipid IV(A) in the cytosol. 3-deoxy-D-manno-octulosonic acid transferase (EC 2.4.99.12), no gene assigned. MetaNetX MNXR3619.
- Sedoheptulose 7-phosphate <=> D-Glycero-D-manno-heptose 7-phosphate in the cytosol. sedoheptulose 7-phosphate isomerase (reversible) (EC 5.3.1.-), no gene assigned. MetaNetX MNXR19002.
- ATP + D-Glycero-D-manno-heptose 7-phosphate => ADP + D-Glycero-D-manno-heptose 1,7-bisphosphate + H+ in the cytosol. D-glycero-D-manno-heptose 7-phosphate kinase (EC 2.7.1.167, 2.7.7.70), no gene assigned. MetaNetX MNXR58824.
- D-Glycero-D-manno-heptose 1,7-bisphosphate + H2O => D-Glycero-D-manno-heptose 1-phosphate + phosphate in the cytosol. D-glycero-D-manno-heptose 1,7-bisphosphate phosphatase (EC 3.1.3.82, 3.1.3.83), encoded by QZ19_RS01530. MetaNetX MNXR2786.
- ATP + D-Glycero-D-manno-heptose 1-phosphate + H+ => ADP-D-glycero-D-manno-heptose + Diphosphate in the cytosol. D-glycero-D-manno-hepose 1-phosphate adenyltransferase (EC 2.7.1.167, 2.7.7.70), no gene assigned. MetaNetX MNXR74523.
- ADP-D-glycero-D-manno-heptose => ADP-L-glycero-D-manno-heptose in the cytosol. ADP-D-glycero-D-manno-heptose epimerase (EC 5.1.3.20), encoded by QZ19_RS19455. MetaNetX MNXR74422.
- dTDP-4-dehydro-6-deoxy-L-mannose(2-) + H+ + NADPH <=> dTDP-L-rhamnose + NADP+ in the cytosol. dTDP-4-dehydrorhamnose reductase, reversible (EC 1.1.1.133), no gene assigned. MetaNetX MNXR69950.
- H2O + UDP-3-O-(3-hydroxytetradecanoyl)-N-acetylglucosamine => Acetate + UDP-3-O-(3-hydroxytetradecanoyl)-D-glucosamine in the cytosol. UDP-3-O-acetylglucosamine deacetylase (EC 3.5.1.108), encoded by QZ19_RS01010. MetaNetX MNXR56025.
- (R)-3-Hydroxytetradecanoyl-[acyl-carrier protein] + UDP-3-O-(3-hydroxytetradecanoyl)-D-glucosamine => acyl carrier protein + H+ + UDP-2,3-bis(3-hydroxytetradecanoyl)glucosamine in the cytosol. UDP-3-O-(3-hydroxymyristoyl)glucosamine acyltransferase (EC 2.3.1.191), encoded by QZ19_RS01420. MetaNetX MNXR38093.
- 2,3-Bis(3-hydroxytetradecanoyl)-beta-D-glucosaminyl 1-phosphate + UDP-2,3-bis(3-hydroxytetradecanoyl)glucosamine => H+ + Lipid A Disaccharide + UDP in the cytosol. Lipid A disaccaride synthase (EC 2.4.1.182), encoded by QZ19_RS01435. MetaNetX MNXR55674.
- ATP + Lipid A Disaccharide => ADP + H+ + 2,3,23-Tetrakis(beta-hydroxymyristoyl)-D-glucosaminyl-1,6-beta-D-glucosamine 1,4-bisphosphate in the cytosol. Tetraacyldisaccharide 4kinase (EC 2.7.1.130), encoded by QZ19_RS08950. MetaNetX MNXR5010.
- H2O + UDP-2,3-bis(3-hydroxytetradecanoyl)glucosamine => 2 H+ + 2,3-Bis(3-hydroxytetradecanoyl)-beta-D-glucosaminyl 1-phosphate + UMP in the cytosol. UDP-sugar hydrolase (EC 3.6.1.45), encoded by QZ19_RS22260. MetaNetX MNXR5314.